One subsystem of Model Exported from COBRA Toolbox (emilpaulitz/PCM), a genome-scale metabolic model of Arabidopsis thaliana: 6 reactions and 12 genes.

1. Chorismate pyruvate-lyase (amino-accepting), EC 4.1.3.27
   Glutamine + Chorismate -> Pyruvate + Glutamate + H+, proton + Anthranilate  (chloroplast)
   Genes: (AT1G24807 and ASA2 and AT3G55870 and AT5G57890) or ((lcl_NC_052355.1_prot_XP_038893244.1_268 or lcl_NC_052355.1_prot_XP_038893245.1_269) and ASA2 and AT3G55870 and AT5G57890) or (ASB1 and ASA2 and AT3G55870 and AT5G57890) or (AT1G24807 and ASA2 and ASA1 and AT5G57890) or ((lcl_NC_052355.1_prot_XP_038893244.1_268 or lcl_NC_052355.1_prot_XP_038893245.1_269) and ASA2 and ASA1 and AT5G57890) or (ASB1 and ASA2 and ASA1 and AT5G57890)
   Note: GPR curated from Uniprot stating that this enzyme is aheterotetramer, and a phylogenetic tree from an MSA of allgenes from KEGG associated to this reaction to find out whichof the genes not manually curated in Uniprot is an isoform ofwhich manually curated subunit.

2. (1S,2R)-1-C-(indol-3-yl)glycerol 3-phosphate D-glyceraldehyde-3-phosphate-lyase, EC 4.2.1.20, 4.1.2.8
   Indoleglycerol phosphate <-> 2 H+, proton + Glyceraldehyde 3-phosphate + Indole  (chloroplast)
   Genes: (TSA1 and lcl_NC_052357.1_prot_XP_038899607.1_1922) or (TSA1 and lcl_NC_052357.1_prot_XP_038899607.1_1922)

3. N-(5-Phospho-beta-D-ribosyl)anthranilate ketol-isomerase, EC 5.3.1.24
   3 H+, proton + N-(5-Phospho-D-ribosyl)anthranilate -> 1-(2-Carboxyphenylamino)-1-deoxy-D-ribulose 5-phosphate  (chloroplast)

4. 1-(2-Carboxyphenylamino)-1-deoxy-D-ribulose-5-phosphate carboxy-lyase(cyclizing), EC 4.1.1.48
   1-(2-Carboxyphenylamino)-1-deoxy-D-ribulose 5-phosphate -> H2O, water + CO2, carbon dioxide + Indoleglycerol phosphate  (chloroplast)
   Genes: LOC120077094

5. L-serine hydro-lyase (adding indole; L-tryptophan-forming), EC 4.2.1.20
   Serine + Indole -> H2O, water + L-Tryptophan  (chloroplast)
   Genes: (TSA1 and lcl_NC_052357.1_prot_XP_038899607.1_1922) or (TSA1 and lcl_NC_052357.1_prot_XP_038899607.1_1922)

6. N-(5-Phospho-D-ribosyl)anthranilate:pyrophosphate phosphoribosyl-transferase, EC 2.4.2.18
   Diphosphate, Pyrophosphate + N-(5-Phospho-D-ribosyl)anthranilate <-> Anthranilate + 5-Phosphoribosyl 1-pyrophosphate  (chloroplast)
   Genes: LOC120082864

Subsystem: MetaCyc:L-tryptophan biosynthesis